blankName (JBiaggi/GECKO), a genome-scale metabolic model of Yarrowia lipolytica CLIB122: subsystems with one or two reactions

Maintenance
1. ATPase, cytosolic (227)
   H2O [cytoplasm] + ATP [cytoplasm] → phosphate [cytoplasm] + ADP [cytoplasm] + H+_p+1 [extracellular]
   Genes: YALI0B22066g

Diphtamide biosynthesis
1. diphthine synthase (359)
   S-adenosyl-L-methionine + 2-(3-amino-3-carboxypropyl)-L-histidine → H+_p+1 + S-adenosyl-L-homocysteine + 2-[3-carboxy-3-(methylammonio)propyl]-L-histidine  (cytoplasm)
   Genes: YALI0F17138g

C5-branched dibasic acid metabolism
1. itaconate-CoA ligase (ADP-forming) (668)
   ATP + CoA + itaconate ⇌ phosphate + ADP + itaconyl-CoA  (mitochondrion)
   Genes: YALI0D04741g and YALI0E24013g

Cysteine and methionine metabolism, one carbon pool by folate
1. methionine synthase (727)
   5-methyltetrahydrofolate + L-homocysteine → H+_p+1 + L-methionine + THF  (cytoplasm)
   Genes: YALI0E12683g

Phenylalanine metabolism
1. phenylpyruvate decarboxylase (854)
   H+_p+1 + keto-phenylpyruvate → CO2 + phenylacetaldehyde  (cytoplasm)
   Genes: YALI0D10131g or YALI0C00253g or YALI0D06930g

Carbon metabolism
1. sedoheptulose 1,7-bisphosphate D-glyceraldehyde-3-phosphate-lyase (990)
   sedoheptulose 1,7-bisphosphate ⇌ D-erythrose 4-phosphate + dihydroxyacetone phosphate  (cytoplasm)
   Genes: YALI0E26004g

Taurine and hypotaurine metabolism
1. taurine dioxygenase (1029)
   2-oxoglutarate + oxygen + taurine → H+_p+1 + CO2 + succinate + sulphite + aminoacetaldehyde  (cytoplasm)
   Genes: YALI0F22825g

Polyprenyl biosynthesis
1. trans-pentaprenyltranstransferase (1047)
   isopentenyl diphosphate + pentaprenyl diphosphate → diphosphate + hexaprenyl diphosphate  (mitochondrion)
   Genes: YALI0C18755g

ATPase
1. V-ATPase, Golgi (1085)
   H+_p+1 [cytoplasm] + H2O [cytoplasm] + ATP [cytoplasm] → phosphate [cytoplasm] + ADP [cytoplasm] + 2 H+_p+1 [Golgi]
   Genes: (YALI0A11143g and YALI0E11355g and YALI0D00583g and YALI0E08617g and YALI0A09900g and YALI0F15631g and YALI0E16192g and YALI0F24475g and YALI0F16181g and YALI0E31471g and YALI0E27346g and YALI0E09933g) or (YALI0F31119g and YALI0F09405g)
2. V-ATPase, vacuole (1086)
   H+_p+1 [cytoplasm] + H2O [cytoplasm] + ATP [cytoplasm] → phosphate [cytoplasm] + ADP [cytoplasm] + 2 H+_p+1 [vacuole]
   Genes: (YALI0A11143g and YALI0E11355g and YALI0D00583g and YALI0E08617g and YALI0A09900g and YALI0F15631g and YALI0E16192g and YALI0F24475g and YALI0F16181g and YALI0E31471g and YALI0E27346g and YALI0E09933g) or (YALI0F31119g and YALI0F09405g) Closed in the default model.

Transport, golgi
1. GDP-mannose antiport (1165)
   GDP-alpha-D-mannose [cytoplasm] + GMP [Golgi] → GMP [cytoplasm] + GDP-alpha-D-mannose [Golgi]
   Genes: YALI0F21791g

Fatty acid desaturation
1. palmitoyl-CoA desaturase (n-C16:0CoA - n-C16:1CoA), ER membrane (2182)
   H+_p+1 + palmitoyl-CoA + oxygen + NADH → palmitoleoyl-CoA + 2 H2O + NAD  (endoplasmic reticulum membrane)
   Genes: YALI0C05951g
2. stearoyl-CoA desaturase (n-C18:0CoA - n-C18:1CoA), ER membrane (2183)
   H+_p+1 + stearoyl-CoA + oxygen + NADH → oleoyl-CoA + 2 H2O + NAD  (endoplasmic reticulum membrane)
   Genes: YALI0C05951g

Transport, ER membrane to nucleus
1. 1-phosphatidyl-1D-myo-inositol transport, ER membrane-nucleus (3929g)
   1-phosphatidyl-1D-myo-inositol [endoplasmic reticulum membrane] ⇌ 1-phosphatidyl-1D-myo-inositol [nucleus]